Amino sugar and nucleotide sugar metabolism in Levilactobacillus brevis
Subsystem of Lactobacillus brevis TMW 1.313 (Tjmoutinho/Lactobacillus), a genome-scale metabolic model of Levilactobacillus brevis. It holds 14 reactions and 14 genes.
The model file names no subsystems; reactions are grouped by the subsystem or pathway that their identifiers have in BiGG, VMH, KEGG or MetaCyc, so a group may be only a fragment of its pathway.

1. CDP-3,6-dideoxy-D-glucose 2-epimerase, EC 5.1.3.10
   CDPparatose ⇌ CDPtyvelose  (cytosol)
   Genes: 1580__SBML_DOT4SBML_DOT__peg_._2198

2. N-Acetyl-D-glucosamine 1-phosphate 1,6-phosphomutase, EC 5.4.2.3
   N-Acetyl-D-glucosamine 6-phosphate ⇌ N-Acetyl-D-glucosamine1-phosphate  (cytosol)
   Genes: 1580__SBML_DOT4SBML_DOT__peg_._259 or 1580__SBML_DOT4SBML_DOT__peg_._2637

3. UTP:N-acetyl-alpha-D-glucosamine-1-phosphate uridylyltransferase, EC 2.7.7.23
   UTP + N-Acetyl-D-glucosamine1-phosphate ⇌ PPi + UDP-N-acetylglucosamine  (cytosol)
   Genes: 1580__SBML_DOT4SBML_DOT__peg_._1009 and 1580__SBML_DOT4SBML_DOT__peg_._1009

4. UDP-N-acetyl-D-glucosamine 2-epimerase, EC 3.2.1.183, 5.1.3.14
   H2O + UDP-N-acetylglucosamine → UDP + N-Acetyl-D-mannosamine  (cytosol)
   Genes: 1580__SBML_DOT4SBML_DOT__peg_._2198

5. UDP-N-acetyl-D-glucosamine 4-epimerase, EC 5.1.3.2, 5.1.3.7
   UDP-N-acetylglucosamine ⇌ UDP-N-acetyl-D-galactosamine  (cytosol)
   Genes: 1580__SBML_DOT4SBML_DOT__peg_._2454

6. UDP-N-acetyl-D-glucosamine 2-epimerase, EC 5.1.3.14
   UDP-N-acetylglucosamine ⇌ UDP-N-acetyl-D-mannosamine  (cytosol)
   Genes: 1580__SBML_DOT4SBML_DOT__peg_._2198

7. Phosphoenolpyruvate:UDP-N-acetyl-D-glucosamine 1-carboxyvinyl-transferase, EC 2.5.1.7
   UDP-N-acetylglucosamine + Phosphoenolpyruvate ⇌ Phosphate + UDP-N-acetylglucosamine enolpyruvate  (cytosol)
   Genes: 1580__SBML_DOT4SBML_DOT__peg_._1029 or 1580__SBML_DOT4SBML_DOT__peg_._1364

8. UDP-N-acetylmuramate:NADP+ oxidoreductase, EC 1.1.1.158, 1.3.1.98
   NADP + UDP-MurNAc ⇌ NADPH + H+ + UDP-N-acetylglucosamine enolpyruvate  (cytosol)
   Genes: 1580__SBML_DOT4SBML_DOT__peg_._1240

9. N-Acetyl-D-glucosamine-6-phosphate amidohydrolase, EC 3.5.1.25
   H2O + N-Acetyl-D-glucosamine 6-phosphate ⇌ Acetate + D-Glucosamine phosphate  (cytosol)
   Genes: 1580__SBML_DOT4SBML_DOT__peg_._1079

10. D-glucosamine-6-phosphate aminohydrolase (ketol isomerizing), EC 3.5.99.6
   H2O + D-Glucosamine phosphate → NH3 + D-fructose-6-phosphate  (cytosol)
   Genes: 1580__SBML_DOT4SBML_DOT__peg_._1248

11. D-Glucosamine 1-phosphate 1,6-phosphomutase, EC 5.4.2.10
   D-Glucosamine1-phosphate ⇌ D-Glucosamine phosphate  (cytosol)
   Genes: 1580__SBML_DOT4SBML_DOT__peg_._1245

12. UDP-glucose 4,6-hydro-lyase (UDP-4-dehydro-6-deoxy-D-glucose-forming), EC 4.2.1.76
   UDP-glucose ⇌ H2O + UDP-4-oxo-6-deoxy-D-glucose  (cytosol)
   Genes: 1580__SBML_DOT4SBML_DOT__peg_._579 or 1580__SBML_DOT4SBML_DOT__peg_._588

13. Acetyl-CoA:D-glucosamine-1-phosphate N-acetyltransferase, EC 2.3.1.157
   Acetyl-CoA + D-Glucosamine1-phosphate → CoA + H+ + N-Acetyl-D-glucosamine1-phosphate  (cytosol)
   Genes: 1580__SBML_DOT4SBML_DOT__peg_._1009 and 1580__SBML_DOT4SBML_DOT__peg_._1009

14. ATP:D-galacturonate 1-phosphotransferase, EC 2.7.1.44
   ATP + D-Galacturonate ⇌ ADP + H+ + D-Galacturonate 1-phosphate  (cytosol)
   Genes: 1580__SBML_DOT4SBML_DOT__peg_._2133

Genes: 1580__SBML_DOT4SBML_DOT__peg_._2198, 1580__SBML_DOT4SBML_DOT__peg_._2454, 1580__SBML_DOT4SBML_DOT__peg_._259, 1580__SBML_DOT4SBML_DOT__peg_._2637, 1580__SBML_DOT4SBML_DOT__peg_._1079, 1580__SBML_DOT4SBML_DOT__peg_._1248, 1580__SBML_DOT4SBML_DOT__peg_._579, 1580__SBML_DOT4SBML_DOT__peg_._588, 1580__SBML_DOT4SBML_DOT__peg_._1240, 1580__SBML_DOT4SBML_DOT__peg_._1029, 1580__SBML_DOT4SBML_DOT__peg_._1364, 1580__SBML_DOT4SBML_DOT__peg_._1009, 1580__SBML_DOT4SBML_DOT__peg_._2133, 1580__SBML_DOT4SBML_DOT__peg_._1245